AGORA2 Streptococcus mutans 11SSST2: Exchange/demand reaction
Organism: Streptococcus mutans 11SSST2
166 reactions and 125 genes.

reaction | equation | compartment | EC | gene rule | PMID
DM_atp_c_: Demand for ATP, Cytosolic | ATP + Water → ADP + proton + hydrogenphosphate | cytosol | - | - | -
dreplication: DNA replication | → DNA replication | cytosol | - | SMU33_RS06820 and SMU33_RS01895 and (SMU33_RS07350 or WP_002274799.1) and SMU33_RS00995 and SMU33_RS02555 and (WP_002266856.1 or SMU33_RS07345) and (I6L88_RS00510 or WP_002269471.1 or SMU33_RS01515) and SMU33_RS04140 and SMU33_RS04065 and SMU33_RS08765 and unknown gene and SMU33_RS07580 and SMU33_RS05475 and (dnaA or SMU33_RS00990) and SMU33_RS03535 and (WP_032527998.1 or SMU33_RS0109445) and (WP_002263166.1 or WP_002263167.1 or SMU33_RS07060) and (SMU33_RS03040 or WP_002275215.1) and SMU33_RS02575 and SMU33_RS01345 and SMU33_RS05330 and (SMU33_RS03805 or WP_012997759.1) and unknown gene | -
pbiosynthesis: Protein biosynthesis | → Protein biosynthesis | cytosol | - | SMU33_RS00950 and SMU33_RS05285 and SMU33_RS09195 and SMU33_RS01425 and SMU33_RS09155 and SMU33_RS01520 and SMU33_RS03100 and SMU33_RS09165 and SMU33_RS09115 and SMU33_RS09120 and SMU33_RS09225 and SMU33_RS08075 and SMU33_RS09160 and SMU33_RS05060 and SMU33_RS02840 and SMU33_RS03870 and SMU33_RS09140 and SMU33_RS05790 and SMU33_RS09150 and (SMU33_RS05205 or SMU33_RS08065) and SMU33_RS00955 and SMU33_RS03640 and SMU33_RS06435 and SMU33_RS01145 and SMU33_RS05315 and SMU33_RS09235 and SMU33_RS09110 and SMU33_RS07715 and SMU33_RS08325 and SMU33_RS08445 and SMU33_RS08330 and SMU33_RS09185 and SMU33_RS05200 and SMU33_RS02310 and SMU33_RS09130 and SMU33_RS04835 and SMU33_RS02845 and SMU33_RS06715 and SMU33_RS07015 and SMU33_RS04830 and SMU33_RS08080 and SMU33_RS09105 and SMU33_RS09215 and (WP_002275394.1 or SMU33_RS01040) and SMU33_RS06965 and SMU33_RS01510 and SMU33_RS02175 and SMU33_RS09145 and SMU33_RS01725 and (SMU33_RS01985 or SMU33_RS06690 or SMU33_RS05185) and SMU33_RS05190 and SMU33_RS04980 and SMU33_RS01915 and SMU33_RS01140 and SMU33_RS05220 and unknown gene and SMU33_RS08205 and SMU33_RS09220 and SMU33_RS05325 and SMU33_RS09175 and SMU33_RS09190 and SMU33_RS09100 and SMU33_RS02165 and SMU33_RS09125 and SMU33_RS09170 and SMU33_RS08070 and SMU33_RS09180 and SMU33_RS06910 and SMU33_RS00895 and SMU33_RS09095 and SMU33_RS09135 and SMU33_RS00875 and (SMU33_RS08760 or WP_002266353.1) and SMU33_RS00250 and SMU33_RS05075 and SMU33_RS08255 and SMU33_RS09065 | -
rtranscription: RNA transcription | → RNA transcription | cytosol | - | SMU33_RS06475 and SMU33_RS09230 and (WP_002262511.1 or SMU33_RS08235) and SMU33_RS07725 and SMU33_RS07730 and SMU33_RS02295 and SMU33_RS05345 and (SMU33_RS05335 or rnc) and SMU33_RS03085 and SMU33_RS05350 and SMU33_RS02455 and unknown genes | -
Boundary reactions, cytosol, leaves the system: 2-(Hydroxymethyl)phenol; 5-Methylthio-D-ribose; Hydroquinone; teichuronic acid (GlcA + GalNac, 45 repeating unit).
Boundary reactions, cytosol, both ways: 4,5-dihydroxy-2,3-pentanedione; Produced biomass; Peptidoglycan polymer (n-1 subunits).
Boundary reactions, extracellular space, both ways: meso-2,6-Diaminoheptanedioate; 4-Aminobenzoate; 7-Aminoclonazepam; chenodeoxycholate; L-cysteate(1-); Acetate; Acetaldehyde; N-acetyl-D-glucosamine; (R)-Acetoin; Adenine; L-alanine; L-alanyl-L-aspartate; L-alanyl-L-glutamine; L-alanyl-L-glutamate; L-alanylglycine; L-alanyl-L-histidine; L-alanyl-L-leucine; L-alanyl-L-threonine; 7-Amino Nitrozepam; L-arabinose; Arbutin; L-arginine; Arsenobetaine; L-aspartate; Biotin; butanesulfonate; benzoate; Benzamide; calcium(2+); Cadmium; cellobiose; L-cysteinylglycine; Chloramphenicol; Choline; Cholate; Choline sulfate; Citrate; Chloride; Carbon dioxide; Co2+; L-Carnitine; crotonobetaine; Cu2+; L-cysteine; Clonazepam; deoxycholic acid; Gemcitabine; 2,2-Difluorodeoxyuridine; glycochenodeoxycholate; Diacetyl; ethanesulfonate; Ethanol; Fe2+; Fe3+; Ferrichrome; Folate; Formate; D-Fructose; D-Galactose; galactitol; D-Glucosamine; gamma-butyrobetaine; glycocholate; D-glucose; L-glutamine; L-glutamate; Glycine; Glycyl-L-asparagine; Glycyl-L-aspartate; glycine betaine; Gly-Cys; Glycyl-L-glutamine; Glycyl-L-glutamate; Glycylleucine; Glycyl-L-methionine; Glycylphenylalanine; Glycylproline; Glycyl-L-tyrosine; Guanine; proton; Water; Hydrogen sulfide; hexanesulfonate; Hg2+; L-histidine; L-isoleucine; Chicory inulin; Isethionic acid; potassium; Kestose (2 fru, 1 glc inulin-type fructo-oligosaccharide); Kestopentaose (4 fru, 1 glc inulin-type fructo-oligosaccharide); Kestotetraose (3 fru, 1 glc inulin-type fructo-oligosaccharide); L-lactate; Lactose; L-leucine; L-lysine; Maltose; Maltohexaose; maltotriose; D-Mannose; mannotriose (beta-1,4); Melibiose; D-Methionine; L-methionine; L-methionyl-L-alanine; L-methionine-R-sulfoxide; L-Methionine Sulfoxide; magnesium; Mn2+; D-Mannitol; 3-(n-Morpholino)Propanesulfonic Acid; Menaquinone 7; methanesulfonate; Nicotinate; Nicotinamide; Nitrosochloramphenicol; Ammonium; NMN; Nitrazepam, Benzalin, Neozepam; O2; Lead; L-phenylalanine; Protoheme; hydrogenphosphate; (R)-Pantothenate; L-proline; Putrescine; Pyridoxamine; Ubiquinone-8; Raffinose; Riboflavin; Salicin; D-glucitol; L-serine; sulfate; Spermidine; starch, structure 1 (1,6-{7[1,4-Glc], 4[1,4-Glc]}); starch, structure 2 (1,6-{2[1,4-Glc], [1,4-Glc]}); Stachyose; Succinate; Sucrose; sulfoacetate; Taurine; taurocholate; taurochenodeoxycholate; Taurodeoxycholic acid; Thiamin; L-threonine; Trehalose; L-tryptophan.
Boundary reactions, extracellular space, both ways: L-tyrosine; uracil; L-valine; xylitol; Zinc.

Genes: SMU33_RS06820, SMU33_RS01895, SMU33_RS07350, WP_002274799.1, SMU33_RS00995, SMU33_RS02555, WP_002266856.1, SMU33_RS07345, I6L88_RS00510, WP_002269471.1, SMU33_RS01515, SMU33_RS04140, SMU33_RS04065, SMU33_RS08765, SMU33_RS07580, SMU33_RS05475, dnaA, SMU33_RS00990, SMU33_RS03535, WP_032527998.1, SMU33_RS0109445, WP_002263166.1, WP_002263167.1, SMU33_RS07060, SMU33_RS03040, WP_002275215.1, SMU33_RS02575, SMU33_RS01345, SMU33_RS05330, SMU33_RS03805, WP_012997759.1, SMU33_RS00950, SMU33_RS05285, SMU33_RS09195, SMU33_RS01425, SMU33_RS09155, SMU33_RS01520, SMU33_RS03100, SMU33_RS09165, SMU33_RS09115, SMU33_RS09120, SMU33_RS09225, SMU33_RS08075, SMU33_RS09160, SMU33_RS05060, SMU33_RS02840, SMU33_RS03870, SMU33_RS09140, SMU33_RS05790, SMU33_RS09150, SMU33_RS05205, SMU33_RS08065, SMU33_RS00955, SMU33_RS03640, SMU33_RS06435, SMU33_RS01145, SMU33_RS05315, SMU33_RS09235, SMU33_RS09110, SMU33_RS07715, SMU33_RS08325, SMU33_RS08445, SMU33_RS08330, SMU33_RS09185, SMU33_RS05200, SMU33_RS02310, SMU33_RS09130, SMU33_RS04835, SMU33_RS02845, SMU33_RS06715, SMU33_RS07015, SMU33_RS04830, SMU33_RS08080, SMU33_RS09105, SMU33_RS09215, WP_002275394.1, SMU33_RS01040, SMU33_RS06965, SMU33_RS01510, SMU33_RS02175, SMU33_RS09145, SMU33_RS01725, SMU33_RS01985, SMU33_RS06690, SMU33_RS05185, SMU33_RS05190, SMU33_RS04980, SMU33_RS01915, SMU33_RS01140, SMU33_RS05220, SMU33_RS08205, SMU33_RS09220, SMU33_RS05325, SMU33_RS09175, SMU33_RS09190, SMU33_RS09100, SMU33_RS02165, SMU33_RS09125, SMU33_RS09170, SMU33_RS08070, SMU33_RS09180, SMU33_RS06910, SMU33_RS00895, SMU33_RS09095, SMU33_RS09135, SMU33_RS00875, SMU33_RS08760, WP_002266353.1, SMU33_RS00250, SMU33_RS05075, SMU33_RS08255, SMU33_RS09065, SMU33_RS06475, SMU33_RS09230, WP_002262511.1, SMU33_RS08235, SMU33_RS07725, SMU33_RS07730, SMU33_RS02295, SMU33_RS05345, SMU33_RS05335, rnc, SMU33_RS03085, SMU33_RS05350, SMU33_RS02455